Bacterial chemotaxis - Campylobacter coli CVM N29710
KEGG pathway ccc02030
Organism: Campylobacter coli CVM N29710 (Prokaryotes > Bacteria > Campylobacterota > Campylobacter)
Derived from the reference map by orthology, which does not show that the pathway is active here.
Class: Cellular Processes > Cell motility

[Interactions and regulation (reference wiring, genes placed by orthology)]
- G157_07280 [cheA] activates G157_03335 [cheY], G157_04170 [cheB] and G157_07275 [cheV] by phosphorylation.
- G157_04170 [cheB] activates and inhibits G157_01070 [mcp] group (G157_01070 [mcp], G157_01355 [mcp], G157_04525 [mcp], G157_06490 [mcp], G157_07420 [mcp], G157_07685 [mcp]) by demethylation.
- G157_01070 [mcp] group activates the complex of G157_07285 [cheW] + G157_07280 [cheA].
- G157_03335 [cheY] acts indirectly on the complex of G157_00285 [fliN]/G157_06880 [fliN] + fliM + fliG.
- The complex of G157_00285 [fliN]/G157_06880 [fliN] + fliM + fliG acts indirectly on the complex of G157_06950 [motA] + motB.
- G157_04175 [cheR] activates and inhibits G157_01070 [mcp] group by methylation.
- G157_00285 [fliN]/G157_06880 [fliN] inhibits G157_03335 [cheY] by dephosphorylation.

[Genes]
- G157_01070: Methyl-accepting chemotaxis signal transduction protein [K03406]
- G157_01355: methyl-accepting chemotaxis protein (tlpA) [K03406]
- G157_04525: methyl-accepting chemotaxis protein [K03406]
- G157_06490: methyl-accepting chemotaxis protein [K03406]
- G157_07420: methyl-accepting chemotaxis protein [K03406]
- G157_07685: methyl-accepting chemotaxis protein [K03406]
- G157_07280: Chemotaxis protein CheA [K03407; EC 2.7.13.3]
- G157_07285: purine-binding chemotaxis protein CheW [K03408]
- G157_03335: chemotaxis protein CheY [K03413]
- G157_04170: protein-glutamate methylesterase [K03412; EC 3.1.1.61, 3.5.1.44]
- G157_07275: Chemotaxis protein CheV [K03415]
- G157_04175: chemotaxis protein methyltransferase CheR [K00575; EC 2.1.1.80]
- fliG (G157_07055): flagellar motor switch protein G [K02410]
- fliM (G157_00290): flagellar motor switch protein FliM [K02416]
- G157_00285: flagellar motor switch protein FliY [K02417]
- G157_06880: flagellar motor switch protein [K02417]
- G157_06950: flagellar motor protein MotA [K02556]
- motB (G157_06955): flagellar motor protein MotB [K02557]
